Pathway: Mismatch repair - Enterococcus faecalis 7L76
KEGG pathway ene03430
Organism: Enterococcus faecalis 7L76 (Prokaryotes > Bacteria > Bacilli > Enterococcus)
Genes are placed on KEGG's reference pathway by orthology. The organism may not use every step.
Class: Genetic Information Processing > Replication and repair

## Genes
- ENT_29090: DNA mismatch repair protein MutS [K03555]
- ENT_08590: MutS2 family protein [K07456]
- ENT_27200: Mismatch repair ATPase (MutS family) [K07456]
- ENT_29080: DNA mismatch repair protein MutL [K03572]
- ENT_21560: Superfamily I DNA and RNA helicases [K03657; EC 5.6.2.4]
- ENT_24000: ATP-dependent DNA helicase PcrA [K03657; EC 5.6.2.4]
- ENT_21100: Exodeoxyribonuclease VII large subunit [K03601; EC 3.1.11.6]
- ENT_21090: Exodeoxyribonuclease VII small subunit [K03602; EC 3.1.11.6]
- ENT_00630: single-strand binding protein [K03111]
- ENT_04150: single-strand binding protein [K03111]
- ENT_20470: single-strand binding protein [K03111]
- ENT_30700: DNA polymerase III catalytic subunit, DnaE type [K02337; EC 2.7.7.7]
- ENT_00570: DNA polymerase III, beta subunit [K02338; EC 2.7.7.7]
- ENT_19450: DNA polymerase III, subunits gamma and tau [K02343; EC 2.7.7.7]
- ENT_16590: DNA polymerase III, delta subunit [K02340; EC 2.7.7.7]
- ENT_19270: DNA polymerase III, delta prime subunit [K02341; EC 2.7.7.7]
- ENT_19000: DNA polymerase III, epsilon subunit and related 3'-5' exonucleases [K02342; EC 2.7.7.7]
- ENT_23990: DNA ligase, NAD-dependent [K01972; EC 6.5.1.2]
- ENT_03640: DNA adenine methylase (dam) [K06223; EC 2.1.1.72]
